Phenylalanine metabolism in Escherichia coli O157 H7 str EC1212
Subsystem of AGORA2 Escherichia coli O157 H7 str EC1212, a genome-scale metabolic model of Escherichia coli O157 H7 str EC1212, version 2.01. It holds 25 reactions and 24 genes.

1. 3-hydroxycinnamate hydroxylase, EC 1.14.13.-
   3-hydroxycinnamic acid + H+ + NADH + O2 => 2,3-dihydroxicinnamic acid + H2O + NAD+  (cytosol)
   Genes: ECOD_RS24690

2. 3-(3-hydroxy-phenyl)propionate hydroxylase, EC 1.14.13.-
   3-(3-hydroxy-phenyl)propionate + H+ + NADH + O2 => 3-(2,3-Dihydroxyphenyl)propanoate + H2O + NAD+  (cytosol)
   Genes: ECOD_RS24690

3. Cinnamate dioxygenase, EC 1.14.12.19, 1.14.12.-
   trans-Cinnamate + H+ + NADH + O2 => cis-3-(3-carboxyethenyl)-3,5-cyclohexadiene-1,2-diol + NAD+  (cytosol)
   Genes: ECOD_RS07565 or ECOD_RS07560

4. 2,3-dihydroxycinnamate dehydrogenase, EC 1.3.1.87
   cis-3-(3-carboxyethenyl)-3,5-cyclohexadiene-1,2-diol + NAD+ => 2,3-dihydroxicinnamic acid + H+ + NADH  (cytosol)
   Genes: ECOD_RS07555

5. 3-deoxy-D-arabino-heptulosonate 7-phosphate synthetase, EC 4.1.2.15
   D-Erythrose 4-phosphate + H2O + Phosphoenolpyruvate => 2-Dehydro-3-deoxy-D-arabino-heptonate 7-phosphate + phosphate  (cytosol)
   Genes: unknown gene and (ECOD_RS03020 or ECOD_RS07280 or ECOD_RS22835) and unknown gene

6. 3-dehydroquinate synthase, EC 4.2.3.4
   2-Dehydro-3-deoxy-D-arabino-heptonate 7-phosphate => 3-Dehydroquinate + phosphate  (cytosol)
   Genes: ECOD_RS11035

7. 3-dehydroquinate dehydratase, irreversible, EC 4.2.1.10
   3-Dehydroquinate => 3-Dehydroshikimate + H2O  (cytosol)
   Genes: ECOD_RS03085

8. shikimate dehydrogenase, EC 1.1.1.25
   3-Dehydroshikimate + H+ + NADPH <=> NADP+ + Shikimate  (cytosol)
   Genes: ECOD_RS10635 or ECOD_RS03090

9. shikimate kinase, EC 2.7.1.71
   ATP + Shikimate => ADP + H+ + Shikimate 5-phosphate  (cytosol)
   Genes: 941435.3.3063_1.peg

10. 3-phosphoshikimate 1-carboxyvinyltransferase, EC 2.5.1.19
   Phosphoenolpyruvate + Shikimate 5-phosphate <=> 5-O-(1-Carboxyvinyl)-3-phosphoshikimate + phosphate  (cytosol)
   Genes: 941435.3.526_6.peg

11. chorismate synthase, EC 4.2.3.5
   5-O-(1-Carboxyvinyl)-3-phosphoshikimate => chorismate + phosphate  (cytosol)
   Genes: 941435.3.1006.peg

12. chorismate mutase, EC 5.4.99.5
   chorismate => Prephenate  (cytosol)
   Genes: 941435.3.3912_10_13.peg or 941435.3.3913_10_23.peg

13. L-arogenate:2-oxoglutarate aminotransferase, EC 2.6.1.57
   L-Arogenate + Oxaloacetate <=> L-aspartate + Prephenate  (cytosol)
   Genes: 941435.3.1493_20.peg or 941435.3.2250_16.peg or 941435.3.506_16_21.peg or 941435.3.506_16_21.peg

14. prephenate dehydratase, EC 4.2.1.51
   H+ + Prephenate => CO2 + H2O + keto-phenylpyruvate  (cytosol)
   Genes: 941435.3.3912_10_13.peg

15. Phenylalanine Transaminase, EC 2.6.1.1, 2.6.1.42, 2.6.1.5, 2.6.1.57, 2.6.1.58, 2.6.1.9
   2-Oxoglutarate + L-phenylalanine <=> L-glutamate + keto-phenylpyruvate  (cytosol)
   Genes: 941435.3.1493_20.peg or 941435.3.2250_16.peg or 941435.3.506_16_21.peg or 941435.3.506_16_21.peg

16. 2-hydroxy-6-ketonona-2,4-dienedioic acid hydrolase, EC 3.7.1.-
   H2O + 2-Hydroxy-6-oxonona-2,4-diene-1,9-dioate => H+ + 2-Oxopent-4-enoate + Succinate  (cytosol)
   Genes: ECOD_RS24680

17. 2-oxopent-4-enoate hydratase, EC 4.2.1.80
   H2O + 2-Oxopent-4-enoate => 4-Hydroxy-2-oxopentanoate  (cytosol)
   Genes: ECOD_RS24675

18. 4-hydroxy-2-oxopentanoate aldolase, EC 4.1.3.39
   4-Hydroxy-2-oxopentanoate => Acetaldehyde + Pyruvate  (cytosol)
   Genes: ECOD_RS24665

19. 2-hydroxy-6-ketononotrienedioate hydrolase, EC 3.7.1.14
   H2O + 2-hydroxy-6-ketononatrienedioate => Fumarate + H+ + 2-Oxopent-4-enoate  (cytosol)
   Genes: ECOD_RS24680

20. Melilotate 3-monooxygenase, EC 1.14.13.4
   H+ + Melilotate + NADH + O2 => 3-(2,3-Dihydroxyphenyl)propanoate + H2O + NAD+  (cytosol)
   Genes: ECOD_RS24690

21. Phenylacetate Coenzyme A Ligase, EC 6.2.1.30
   ATP + CoA + phenylacetate => AMP + phenylacetyl-CoA(4-) + Diphosphate  (cytosol)

22. predicted multicomponent oxygenase/reductase subunit for phenylacetic acid degradation, EC 1.14.13.149
   H2O + O2 + phenylacetyl-CoA(4-) => cis-dihydrodiol derivative of phenylacetyl-CoA  (cytosol)

23. Beta-ketoadipyl-CoA thiolase, EC 2.3.1.16
   CoA + cis-dihydrodiol derivative of phenylacetyl-CoA + H2O => Acetyl-CoA + 3-hydroxyadipyl-CoA  (cytosol)

24. Phenylpropanoate Dioxygenase, EC 1.14.12.19
   H+ + NADH + O2 + Phenylpropanoate => cis-3-(3-carboxyethyl)-3,5-cyclohexadiene-1,2-diol + NAD+  (cytosol)
   Genes: ECOD_RS07565 or ECOD_RS07560 or (ECOD_RS0127240 and ECOD_RS07550)

25. 2,3-dihydroxyphenylpropionate dehydrogenase, EC 1.3.1.87
   cis-3-(3-carboxyethyl)-3,5-cyclohexadiene-1,2-diol + NAD+ => 3-(2,3-Dihydroxyphenyl)propanoate + H+ + NADH  (cytosol)
   Genes: ECOD_RS07555

Genes: ECOD_RS24690, 941435.3.3912_10_13.peg, 941435.3.3913_10_23.peg, 941435.3.1006.peg, ECOD_RS07565, ECOD_RS07560, ECOD_RS03020, ECOD_RS07280, ECOD_RS22835, ECOD_RS07555, ECOD_RS11035, ECOD_RS03085, ECOD_RS24680, ECOD_RS24665, 941435.3.1493_20.peg, 941435.3.2250_16.peg, 941435.3.506_16_21.peg, ECOD_RS24675, ECOD_RS0127240, ECOD_RS07550, 941435.3.526_6.peg, ECOD_RS10635, ECOD_RS03090, 941435.3.3063_1.peg